A KEGG organism pathway
Organism: Staphylococcus aureus subsp. aureus ST228/18412 (MRSA) (Prokaryotes > Bacteria > Bacilli > Staphylococcus)
The steps and any description are KEGG's general ones. This genome's genes are matched to them by orthology.

Reactions:
- Lactoyl-CoA => (S)-Lactate. Lactoyl-CoA + Acetate <=> (S)-Lactate + Acetyl-CoA (R05508, EC 2.8.3.1). Catalysed by propionate CoA-transferase: SAI7S6_1001800.
- 3-Vinylcatechol => 2-Hydroxy-6-oxoocta-2,4,7-trienoate. 3-Vinylcatechol + Oxygen <=> 2-Hydroxy-6-oxoocta-2,4,7-trienoate (R05404, EC 1.13.11.2). Catalysed by catechol 2,3-dioxygenase: SAI7S6_1018770.

The pathway described above: Styrene degradation - Staphylococcus aureus subsp. aureus ST228/18412 (MRSA)
KEGG pathway sauv00643
Class: Metabolism > Xenobiotics biodegradation and metabolism
